Gut microbiome atlas model msp_1335: Valine, leucine and isoleucine biosynthesis
Organism: Anaeromassilibacillus sp. An172 (metagenomic species pangenome msp_1335)
12 reactions.
The model file names no subsystems; reactions are grouped by the subsystem or pathway that their identifiers have in BiGG, VMH, KEGG or MetaCyc, so a group may be only a fragment of its pathway.

1. rxn00735, EC 1.1.1.85
   NADH + CO2 + 2-Oxobutyrate <-> NAD + D-erythro-3-Methylmalate  (cytosol)

2. rxn02751
   H2O + Citraconate <-> D-erythro-3-Methylmalate  (cytosol)

3. 3-Carboxy-3-hydroxy-4-methylpentanoate 3-methyl-2-oxobutanoate-lyase (rxn00902), EC 2.3.3.13, 4.1.3.12
   H2O + Acetyl-CoA + 3-Methyl-2-oxobutanoate -> CoA + H+ + 2-Isopropylmalate  (cytosol)

4. 2-Isopropylmalate hydro-lyase (rxn02789), EC 4.2.1.33
   2-Isopropylmalate <-> H2O + 2-Isopropylmaleate  (cytosol)

5. 3-Isopropylmalate hydro-lyase (rxn02811), EC 4.2.1.33
   3-Isopropylmalate <-> H2O + 2-Isopropylmaleate  (cytosol)

6. (R)-2-Methylmalate hydro-lyase (rxn02749), EC 4.2.1.35
   D-Citramalate <-> H2O + Citraconate  (cytosol)

7. 3-Isopropylmalate:NAD+ oxidoreductase (rxn03062), EC 1.1.1.85
   NAD + 3-Isopropylmalate <-> NADH + H+ + 2-isopropyl-3-oxosuccinate  (cytosol)

8. (R)-2,3-Dihydroxy-3-methylbutanoate:NADP+ oxidoreductase (rxn03068), EC 1.1.1.86
   NADPH + H+ + 2-Oxo-3-hydroxyisovalerate -> NADP + 2,3-Dihydroxy-isovalerate  (cytosol)

9. 2-aceto-2-hydroxybutanoate synthase (rxn08043), EC 4.1.3.18
   Pyruvate + H+ + 2-Oxobutyrate -> CO2 + 2-Aceto-2-hydroxybutanoate  (cytosol)

10. (S)-2-Aceto-2-hydroxybutanoate:NADP+ oxidoreductase (isomerizing) (rxn03436), EC 1.1.1.86, 5.4.99.3
   2-Aceto-2-hydroxybutanoate <-> (R)-3-Hydroxy-3-methyl-2-oxopentanoate  (cytosol)

11. (R)-2,3-Dihydroxy-3-methylpentanoate:NADP+ oxidoreductase (rxn03435), EC 1.1.1.86
   NADPH + H+ + (R)-3-Hydroxy-3-methyl-2-oxopentanoate -> NADP + 2,3-Dihydroxy-3-methylvalerate  (cytosol)

12. (R)-2,3-Dihydroxy-3-methylpentanoate hydro-lyase (rxn03437), EC 4.2.1.9
   2,3-Dihydroxy-3-methylvalerate -> H2O + 3MOP  (cytosol)